One subsystem of 371601.0 (lanl/friendlyNets), a genome-scale metabolic model of Bacteroides xylanisolvens: 10 reactions and 8 genes.
The model file names no subsystems; reactions are grouped by the subsystem or pathway that their identifiers have in BiGG, VMH, KEGG or MetaCyc, so a group may be only a fragment of its pathway.

1. 5-methyltetrahydrofolate:NADP+ oxidoreductase, EC 1.5.1.20
   NADP + 5-Methyltetrahydrofolate <-> NADPH + 5-10-Methylenetetrahydrofolate + H+  (cytosol)
   Genes: UYI74060.1

2. 5,10-methylenetetrahydrofolate:NADP+ oxidoreductase, EC 1.5.1.5
   NADP + 5-10-Methylenetetrahydrofolate <-> 5-10-Methenyltetrahydrofolate + NADPH  (cytosol)
   Genes: UYI76272.1

3. 5,10-Methenyltetrahydrofolate 5-hydrolase(decyclizing), EC 3.5.4.9
   H2O + 5-10-Methenyltetrahydrofolate <-> H+ + 10-Formyltetrahydrofolate  (cytosol)
   Genes: UYI76272.1

4. 5-Formiminotetrahydrofolate ammonia-lyase (cyclizing), EC 4.3.1.4
   NH3 + 5-10-Methenyltetrahydrofolate -> 5-Formiminotetrahydrofolate + 2 H+  (cytosol)
   Genes: UYI75371.1

5. rxn03005, EC 2.1.2.2
   N-Formyl-GAR + 2 H+ + Tetrahydrofolate <-> GAR + H2O + 5-10-Methenyltetrahydrofolate  (cytosol)
   Genes: UYI74584.1

6. S-Aminomethyldihydrolipoylprotein:(6S)-tetrahydrofolate aminomethyltransferase (ammonia-forming), EC 2.1.2.10
   H2O + 5-10-Methenyltetrahydrofolate <-> H+ + 5-Formyltetrahydrofolate  (cytosol)
   Genes: UYI76946.1

7. 5-Formyltetrahydrofolate cyclo-ligase (ADP-forming), EC 6.3.3.2
   5-Formyltetrahydrofolate + ATP -> ADP + Phosphate + 5-10-Methenyltetrahydrofolate  (cytosol)
   Genes: UYI77097.1

8. Formate:tetrahydrofolate ligase (ADP-forming), EC 6.3.4.3
   ATP + Formate + Tetrahydrofolate -> ADP + Phosphate + 10-Formyltetrahydrofolate  (cytosol)
   Genes: UYI76945.1

9. 5,6,7,8-Tetrahydrofolate:NADP+ oxidoreductase, EC 1.5.1.3
   NADP + Tetrahydrofolate <-> NADPH + H+ + Dihydrofolate  (cytosol)
   Genes: UYI75955.1

10. Dihydrofolate:NADP+ oxidoreductase, EC 1.5.1.3
   Dihydrofolate + NADP <-> Folate + NADPH + H+  (cytosol)
   Genes: UYI75955.1

Subsystem: One carbon pool by folate